Vitamin A Metabolism in Mus musculus
Subsystem of RAW264_7 (rutaolta/scientific_python), a genome-scale metabolic model of Mus musculus. It holds 10 reactions and 1 gene.

- H2O + NAD+ + Retinal ⇌ 2 H+ + NADH + Retinoate in the cytoplasm. Retinal dehydrogenase (EC 1.2.1.36), no gene assigned.
- H2O + NADP+ + Retinal → 2 H+ + NADPH + Retinoate in the cytoplasm. Retinal dehydrogenase (NADPH), no gene assigned.
- H2O + NAD+ + cis-13-retinal ⇌ 13-cis-retinoate + 2 H+ + NADH in the cytoplasm. Retinal dehydrogenase, no gene assigned.
- H2O + NADP+ + cis-13-retinal → 13-cis-retinoate + 2 H+ + NADPH in the cytoplasm. Retinal dehydrogenase (NADPH), no gene assigned.
- Phosphatidylcholine (homo sapiens) + cis-11-retinol → fatty acid 11-cis-retinol + lysophosphatidylcholine (homo sapiens) in the cytoplasm. Lecithin retinol acyltransferase (11-cis), no gene assigned.
- fatty acid 11-cis-retinol + H2O → R total 2 position + H+ + cis-11-retinol in the cytoplasm. Retinyl ester hydrolase (11-cis), no gene assigned.
- Phosphatidylcholine (homo sapiens) + 9-cis-retinol → fatty acid 9-cis-retinol + lysophosphatidylcholine (homo sapiens) in the cytoplasm. Lecithin retinol acyltransferase (9-cis), no gene assigned.
- fatty acid 9-cis-retinol + H2O → R total 2 position + H+ + 9-cis-retinol in the cytoplasm. Retinyl ester hydrolase (9-cis), no gene assigned.
- R total 2 coenzyme A + Retinol → CoA + fatty acid retinol in the cytoplasm. Retinol acyltransferase, no gene assigned.
- H2O + fatty acid retinol → R total 2 position + H+ + Retinol in the cytoplasm. Retinyl ester hydrolase, encoded by S0001.